Balneolota (hariszaf/metabolic_toy_model): Reactions with no subsystem (part 2 of 2)
Organism: an organism or community that the file does not name
188 reactions and 182 genes.

96. RNA transcription
   -> RNA transcription  (cytosol)
   Genes: (ENSB:TO-NUnFJXh5fpaB or ENSB:oSDfzgV4-xy785-) and ENSB:y6WWSIKaO3PTwu9 and ENSB:pak7huKr3699RhT and ENSB:8bG_FNisngIGXeD and (ENSB:TO-NUnFJXh5fpaB or ENSB:oSDfzgV4-xy785-) and ENSB:8K5_iXrebSER5Sz

97. 3-hydroxyacyl-[acyl-carrier-protein] dehydratase (n-C12:1), EC 4.2.1.61
   (R)-3-hydroxy-cis-dodec-5-enoyl-[acyl-carrier protein] <-> H2O + trans-3-cis-5-dodecenoyl-[acyl-carrier protein]  (cytosol)
   Genes: ENSB:7cJrlU7N4MgNEac

98. CDP-diacylglycerol synthetase (n-C18:0), EC 2.7.7.41
   CTP + 1,2-dioctadecanoyl-sn-glycerol 3-phosphate -> PPi + H+ + CDP-1,2-dioctadecanoylglycerol  (cytosol)
   Genes: ENSB:X8dcFPLzg6DkO0I

99. murein D,D-carboxypeptidase (murein5p4p) (periplasm), EC 3.4.16.4
   H2O + two linked disacharide pentapeptide and tetrapeptide murein units (uncrosslinked, middle of chain) <-> D-Alanine + two linked disacharide tetrapeptide murein units (uncrosslinked, middle of chain)  (cytosol)
   Genes: ENSB:G_rbs84zCIO45hs or ENSB:mnqVq3keOeNS7V7

100. murein D,D-carboxypeptidase (murein5px4p) (periplasm), EC 3.4.16.4
   H2O + two disacharide linked murein units, pentapeptide crosslinked tetrapeptide (A2pm->D-ala) (middle of chain) <-> D-Alanine + two disacharide linked murein units, tetrapeptide corsslinked tetrapeptide (A2pm->D-ala) (middle of chain)  (cytosol)
   Genes: ENSB:G_rbs84zCIO45hs or ENSB:mnqVq3keOeNS7V7

101. murein D,D-endopeptidase (murein4px4p) (periplasm)
   H2O + two disacharide linked murein units, tetrapeptide corsslinked tetrapeptide (A2pm->D-ala) (middle of chain) <-> two linked disacharide tetrapeptide murein units (uncrosslinked, middle of chain)  (cytosol)
   Genes: ENSB:G_rbs84zCIO45hs or ENSB:mnqVq3keOeNS7V7

102. Ferrocytochrome-c:oxygen oxidoreductase, EC 1.7.2.1, 1.9.3.1
   O2 + 4 H+ + 4 Cytochrome c2+ -> 2 H2O + 4 Cytochrome c3+  (cytosol)
   Genes: ENSB:hnFR3GZSINxO8wU or ENSB:Pq9gjlRycPjUMO7 or ENSB:S593YAy2jM_dmuT

103. CDP-diacylglycerol synthetase (n-C12:0), EC 2.7.7.41
   CTP + 1,2-didodecanoyl-sn-glycerol 3-phosphate -> PPi + H+ + CDP-1,2-didodecanoylglycerol  (cytosol)
   Genes: ENSB:X8dcFPLzg6DkO0I

104. 14-methyl-3-hydroxy-hexa-decanoyl-ACP hydro-lyase, EC 4.2.1.0
   14-methyl-3-hydroxy-hexa-decanoyl-ACP <-> H2O + 14-methyl-trans-hexa-dec-2-enoyl-ACP  (cytosol)
   Genes: ENSB:7cJrlU7N4MgNEac

105. 14-methyl-trans-hexa-dec-2-enoyl-ACP:NAD+ oxidoreductase (A-specific), EC 1.3.1.0
   NADH + H+ + 14-methyl-trans-hexa-dec-2-enoyl-ACP -> NAD + 14-methyl-hexa-decanoyl-ACP  (cytosol)
   Genes: ENSB:LcuRUp4EbQm7KLS

106. aldehyde dehydrogenase (aminoacetaldehyde, NAD)
   H2O + NAD + Aminoacetaldehyde -> NADH + Glycine + 2 H+  (cytosol)
   Genes: ENSB:2U60ahvpcrEsX-g or ENSB:uEPaWmWJ9LBS5q6

107. aminopeptidase, EC 3.4.13.18
   H2O + Ala-Leu -> L-Alanine + L-Leucine  (cytosol)
   Genes: ENSB:f-UOZWwVGibK9bK or ENSB:sfWIWMa-Ec6Eklz or ENSB:sfWIWMa-Ec6Eklz

108. Phosphatidylserine decarboxylase (n-C12:0), EC 4.1.1.65
   2 H+ + phosphatidylserine didodecanoyl -> CO2 + phosphatidylethanolamine didodecanoyl  (cytosol)
   Genes: ENSB:KLdKjvUsGhCu7-k

109. 15-methyl-3-hydroxy-hexa-decanoyl-ACP hydro-lyase, EC 4.2.1.0
   15-methyl-3-hydroxy-hexa-decanoyl-ACP <-> H2O + 15-methyl-trans-hexa-dec-2-enoyl-ACP  (cytosol)
   Genes: ENSB:7cJrlU7N4MgNEac

110. 15-methyl-trans-hexa-dec-2-enoyl-ACP:NAD+ oxidoreductase (A-specific), EC 1.3.1.0
   NADH + H+ + 15-methyl-trans-hexa-dec-2-enoyl-ACP -> NAD + 15-methyl-hexa-decanoyl-ACP  (cytosol)
   Genes: ENSB:LcuRUp4EbQm7KLS

111. FACOAL170(anteiso), EC 6.2.1.3
   ATP + CoA + fa12 -> PPi + AMP + fa12coa  (cytosol)
   Genes: ENSB:DoVbAtfYczVzsAt or ENSB:a4knEqBnENMN_Ii

112. Protein biosynthesis
   -> Protein biosynthesis  (cytosol)
   Genes: ENSB:EjaQ1pKWKeRf1DQ or ENSB:p9Oxz7rQpmENbv2 or (ENSB:rCts6H3ycbY3kNi and ENSB:vENqlyWLr_ub2_D and ENSB:XNS0AijBPpS2WjD and ENSB:Es91CqQEvoXLmn3 and ENSB:_pJu_sFivjtYrqn and ENSB:_NPFDIm2EORT83h and ENSB:h171c_pZRjDYKuy and ENSB:B3HNuRb1TVfz87V and ENSB:iNV9pi8dIdyuMXt and ENSB:uZJQPBY4ntwejMM and ENSB:YTodUd8S-FzlXD_ and ENSB:uZSflDJ9mWBcSlq and ENSB:pPsGVLiv_fgqRa6 and ENSB:tG7pOo8UR1Eqz4O and ENSB:5C0pq512HIu2Jd6 and ENSB:PTuQGIufrDUMhr2 and ENSB:LHpF2hnb3cC_YXI and ENSB:uVOeCfMTIA14Q6H and ENSB:C0W6k-rkY3ebFb_ and ENSB:3F0qhqXDyvshpIH and ENSB:6vVxHHn_f-9UOWF and ENSB:qZ2-DgqO-ZYwRwZ and ENSB:D047l-Y4D1VWurP and ENSB:4y5SV9CbPHfKjpW and ENSB:qWycKmklAMPTqtA and ENSB:1sdEhD8Y9QpX1vJ and ENSB:GAK3iiKXqBHXEnt and ENSB:StVbYCNvziLtsiG and ENSB:LBFuChCZQSA5hmZ and ENSB:mOpIB2Hwc4a1mF9 and ENSB:xlXsEv57GglnPVV and ENSB:O3zQ9E2TqaSafvD and ENSB:_-hXjprtWXkin_1 and ENSB:UnQhxlmm8AafsJh and ENSB:7ETH-UTxErFpWaZ and ENSB:Z3umBArHZtcEiXl and ENSB:FFVxfv9-BvnYhF_ and ENSB:7XE7iPoV9kQYEMV and ENSB:x3IeR4eN-8vdaqh and ENSB:oMsXZDUS20A6yvh and ENSB:eCn-5fCeUWBKHXJ and ENSB:ds09e27yJwBfVB5 and ENSB:QFbelpAGlzpzPhC and ENSB:XqW8uVu8LBCT4Wv and ENSB:szxPHKngpNTfiTZ and ENSB:21H8Eeep0fAVnTv and ENSB:CamGCoAqxO8zzsS and ENSB:F8_uBi1rRqBgYhs and ENSB:tAIBEkk17bkL08O and ENSB:k8mkA_4CSiagSZk and ENSB:FILQmS4ZHsPaJxr and ENSB:wjpCvbsEzD98lk5 and ENSB:a1gIqX7Inb-00C2 and ENSB:yd8Ic7zCvvXYp8o and ENSB:t7QueoNX9XEwF6a and ENSB:-bdLxXE_coJbphM and ENSB:Zpwkfjka3dfoOrr and ENSB:vWbRW-O9WAtYV_I and ENSB:WS3LEvXA3SVI1j4 and ENSB:oQMBZGWF83Drr-p and ENSB:JgxsG74_BcEt9q1 and ENSB:kgReSVnwtS4VKvo and ENSB:COkQJ-S8QtI9fN8 and ENSB:Wncu5UEfQsV87sz and ENSB:7ndtDtrct-79Ng1 and ENSB:mAB0tT2-GFr3VoM and ENSB:p7qYiRKuhGH7che) or ENSB:hE3nep6JFqS3GBm or ENSB:x0aXL4SWdVZSTsV

113. anteisopentadecanoyl-phosphatidylserine decarboxylase, EC 4.1.1.65
   2 H+ + Dianteisopentadecanoylphosphatidylserine -> CO2 + Dianteisopentadecanoylphosphatidylethanolamine  (cytosol)
   Genes: ENSB:KLdKjvUsGhCu7-k

114. polyphosphate kinase, EC 2.7.4.1
   ATP + Phosphate <-> ADP + PPi  (cytosol)
   Genes: ENSB:Fso87jKJY9eUemK

115. dTDP-6-deoxy-L-mannose:NADP+ 4-oxidoreductase, EC 1.1.1.133
   NADP + GDP-L-rhamnose <-> NADPH + H+ + GDP-4-oxo-L-rhamnose  (cytosol)
   Genes: ENSB:A_D1dk_Aw75A1R8

116. Phosphatidylserine decarboxylase (n-C16:1), EC 4.1.1.65
   2 H+ + phosphatidylserine dihexadec-9-enoyl -> CO2 + phosphatidylethanolamine dihexadec-9enoyl  (cytosol)
   Genes: ENSB:KLdKjvUsGhCu7-k

117. aldehyde dehydrogenase (glyoxylate, NAD)
   H2O + NAD + Glyoxalate <-> NADH + 2 H+ + Oxalate  (cytosol)
   Genes: ENSB:2U60ahvpcrEsX-g or ENSB:uEPaWmWJ9LBS5q6

118. CDP-diacylglycerol synthetase (n-C16:1), EC 2.7.7.41
   CTP + 1,2-dihexadec-9-enoyl-sn-glycerol 3-phosphate -> PPi + H+ + CDP-1,2-dihexadec-9-enoylglycerol  (cytosol)
   Genes: ENSB:X8dcFPLzg6DkO0I

119. anteisopentadecanoyl-phosphatidate cytidylyltransferase, EC 2.7.7.41
   CTP + 1,2-dianteisopentadecanoyl-sn-glycerol 3-phosphate -> PPi + H+ + CDP-1,2-dianteisopentadecanoylglycerol  (cytosol)
   Genes: ENSB:X8dcFPLzg6DkO0I

120. N-Acetyl-D-glucosamine(anhydrous)N-Acetylmuramyl-tripeptide amidase
   H2O + N-Acetyl-D-glucosamine(anhydrous)N-Acetylmuramyl-tripeptide <-> L-alanine-D-glutamate-meso-2,6-diaminoheptanedioate + N-Acetyl-D-glucosamine(anhydrous)N-Acetylmuramic acid  (cytosol)
   Genes: ENSB:fvv4SbRyclk_BZU or ENSB:QVhIWpjsHcP3OUL

121. anhydrous-N-Acetylmuramyl-tripeptide amidase
   H2O + 1,6-anhydrous-N-Acetylmuramyl-tripeptide <-> L-alanine-D-glutamate-meso-2,6-diaminoheptanedioate + 1,6-anhydrous-N-Acetylmuramate  (cytosol)
   Genes: ENSB:fvv4SbRyclk_BZU or ENSB:QVhIWpjsHcP3OUL

122. 1,6-anhydrous-N-Acetylmuramate kinase
   H2O + ATP + 1,6-anhydrous-N-Acetylmuramate -> ADP + MurNAc 6-phosphate  (cytosol)
   Genes: ENSB:nXGLQXVZOPJwuOC

123. anhydrous-N-Acetylmuramyl-tetrapeptide amidase
   H2O + 1,6-anhydrous-N-Acetylmuramyl-tetrapeptide <-> L-alanine-D-glutamate-meso-2,6-diaminoheptanedioate-D-alanine + 1,6-anhydrous-N-Acetylmuramate  (cytosol)
   Genes: ENSB:fvv4SbRyclk_BZU or ENSB:QVhIWpjsHcP3OUL

124. N-Acetyl-D-glucosamine(anhydrous)N-Acetylmuramyl-tetrapeptide amidase
   H2O + N-Acetyl-D-glucosamine(anhydrous)N-Acetylmuramyl-tetrapeptide <-> L-alanine-D-glutamate-meso-2,6-diaminoheptanedioate-D-alanine + N-Acetyl-D-glucosamine(anhydrous)N-Acetylmuramic acid  (cytosol)
   Genes: ENSB:fvv4SbRyclk_BZU or ENSB:QVhIWpjsHcP3OUL

125. Adenosine 3',5'-bisphosphate 3'-phosphohydrolase, EC 3.1.3.7
   H2O + Adenosine 3-5-bisphosphate -> Phosphate + AMP  (cytosol)
   Genes: ENSB:-AO5Mu-tl_4MhT0

126. fatty-acid--CoA ligase (hexadecenoate), peroxisomal
   ATP + CoA + hexadecenoate -> PPi + AMP + Hexadecenoyl-CoA  (cytosol)
   Genes: ENSB:DoVbAtfYczVzsAt or ENSB:a4knEqBnENMN_Ii

127. 1-Deoxy-D-xylulose kinase, EC 2.7.1.-
   ATP + 1-Deoxy-D-xylulose -> ADP + H+ + 1-deoxy-D-xylulose5-phosphate  (cytosol)
   Genes: ENSB:iHfRQ0a4mwOmw1L

128. 3-Phospho-D-glyceroyl phosphate phosphohydrolase, EC 3.6.1.7
   H2O + 1,3-Bisphospho-D-glycerate -> Phosphate + H+ + 3-Phosphoglycerate  (cytosol)
   Genes: ENSB:vWB433Bjw7ZP_w-

129. isopentadecanoyl-phosphatidylserine decarboxylase, EC 4.1.1.65
   2 H+ + Diisopentadecanoylphosphatidylserine -> CO2 + Diisopentadecanoylphosphatidylethanolamine  (cytosol)
   Genes: ENSB:KLdKjvUsGhCu7-k

130. 1-octadec-7-enoyl-sn-glycerol 3-phosphate O-acyltransferase (n-C18:1), EC 2.3.1.51
   H+ + Octadecenoyl-ACP + 1-octadec-11-enoyl-sn-glycerol 3-phosphate -> ACP + 1,2-dioctadec-11-enoyl-sn-glycerol 3-phosphate  (cytosol)
   Genes: ENSB:51FXrmpzJIjUquV

131. CDP-diacylglycerol synthetase (n-C18:1), EC 2.7.7.41
   CTP + 1,2-dioctadec-11-enoyl-sn-glycerol 3-phosphate -> PPi + H+ + CDP-1,2-dioctadec-11-enoylglycerol  (cytosol)
   Genes: ENSB:X8dcFPLzg6DkO0I

132. anteisoheptadecanoyl-phosphatidate cytidylyltransferase, EC 2.7.7.41
   CTP + 1,2-dianteisoheptadecanoyl-sn-glycerol 3-phosphate -> PPi + H+ + CDP-1,2-dianteisoheptadecanoylglycerol  (cytosol)
   Genes: ENSB:X8dcFPLzg6DkO0I

133. 3-hydroxyacyl-[acyl-carrier-protein] dehydratase (n-C18:0), EC 4.2.1.61
   R-3-Hydroxyoctadecanoyl-acyl-carrierprotein- <-> H2O + trans-octadec-2-enoyl-[acyl-carrier protein]  (cytosol)
   Genes: ENSB:7cJrlU7N4MgNEac

134. enoyl-[acyl-carrier-protein] reductase (NADH) (n-C18:0), EC 1.3.1.9
   NADH + H+ + trans-octadec-2-enoyl-[acyl-carrier protein] <-> NAD + Octadecanoyl-ACP  (cytosol)
   Genes: ENSB:LcuRUp4EbQm7KLS

135. Phosphatidylserine decarboxylase (n-C16:0), EC 4.1.1.65
   2 H+ + phosphatidylserine dihexadecanoyl -> CO2 + phosphatidylethanolamine dihexadecanoyl  (cytosol)
   Genes: ENSB:KLdKjvUsGhCu7-k

136. 10-methyl-3-hydroxy-dodecanoyl-ACP hydro-lyase, EC 4.2.1.0
   10-methyl-3-hydroxy-dodecanoyl-ACP <-> H2O + 10-methyl-trans-dodec-2-enoyl-ACP  (cytosol)
   Genes: ENSB:7cJrlU7N4MgNEac

137. 10-methyl-trans-dodec-2-enoyl-ACP:NAD+ oxidoreductase (A-specific), EC 1.3.1.0
   NADH + H+ + 10-methyl-trans-dodec-2-enoyl-ACP -> NAD + 10-methyl-dodecanoyl-ACP  (cytosol)
   Genes: ENSB:LcuRUp4EbQm7KLS

138. 3-Oxooctodecanoyl-ACP:malonyl-[acyl-carrier-protein] C-acyltransferase (decarboxylating), EC 2.3.1.0
   hexadecanoyl-acp + Malonyl-acyl-carrierprotein- -> CO2 + ACP + 3-Oxooctodecanoyl-ACP  (cytosol)
   Genes: ENSB:-zcL7lyKiyWoTR6 or ENSB:qr8K0_6H3-fP4p4

139. 3-Hydroxyoctodecanoyl-ACP:NADP+ oxidoreductase, EC 1.1.1.0
   NADPH + H+ + 3-Oxooctodecanoyl-ACP <-> NADP + 3-Hydroxyoctodecanoyl-ACP  (cytosol)
   Genes: ENSB:hC1Ef4qJT7lNTRq

140. trans-Octodec-2-enoyl-ACP hydro-lyase, EC 4.2.1.0
   3-Hydroxyoctodecanoyl-ACP <-> H2O + trans-Octodec-2-enoyl-ACP  (cytosol)
   Genes: ENSB:7cJrlU7N4MgNEac

141. isopentadecanoyl-lipoteichoic acid synthesis (n=24), linked, N-acetylglucosamine substituted, EC 2.7.8.-
   24 UDP-N-acetylglucosamine + Isopentadecanoyllipoteichoic acid (n=24), linked, unsubstituted <-> 24 UDP + Isopentadecanoyllipoteichoic acid (n=24), linked, N-acetyl-D-glucosamine  (cytosol)
   Genes: ENSB:BPLU8BLN2XAK5IU

142. L-Lactate dehydrogenase (menaquinone), EC 1.1.2.3
   L-Lactate + Menaquinone 8 -> Pyruvate + Menaquinol 8  (cytosol)
   Genes: ENSB:GH1ClwjghkQkV1u

143. isotetradecanoyl-phosphatidylserine decarboxylase, EC 4.1.1.65
   2 H+ + Diisotetradecanoylphosphatidylserine -> CO2 + Diisotetradecanoylphosphatidylethanolamine  (cytosol)
   Genes: ENSB:KLdKjvUsGhCu7-k

144. FACOAL140(ISO), EC 6.2.1.3
   ATP + CoA + fa1 -> PPi + AMP + fa1coa  (cytosol)
   Genes: ENSB:DoVbAtfYczVzsAt or ENSB:a4knEqBnENMN_Ii

145. CDP-diacylglycerol synthetase (n-C16:0), EC 2.7.7.41
   CTP + 1,2-dihexadecanoyl-sn-glycerol 3-phosphate -> PPi + H+ + CDP-1,2-dihexadecanoylglycerol  (cytosol)
   Genes: ENSB:X8dcFPLzg6DkO0I

146. 9-methyl-trans-dec-2-enoyl-ACP:NAD+ oxidoreductase (A-specific), EC 1.3.1.0
   NADH + H+ + 9-methyl-trans-dec-2-enoyl-ACP -> NAD + 9-methyl-decanoyl-ACP  (cytosol)
   Genes: ENSB:LcuRUp4EbQm7KLS

147. 4-methyl-trans-pent-2-enoyl-ACP:NAD+ oxidoreductase (A-specific), EC 1.3.1.0
   NADH + H+ + 4-methyl-trans-pent-2-enoyl-ACP -> NAD + 4-methyl-pentanoyl-ACP  (cytosol)
   Genes: ENSB:LcuRUp4EbQm7KLS

148. 12-methyl-trans-tridec-2-enoyl-ACP:NAD+ oxidoreductase (A-specific), EC 1.3.1.0
   NADH + H+ + 12-methyl-trans-tridec-2-enoyl-ACP -> NAD + 12-methyl-tridecanoyl-ACP  (cytosol)
   Genes: ENSB:LcuRUp4EbQm7KLS

149. 4a-hydroxytetrahydrobiopterin hydro-lyase, EC 4.2.1.96
   4a-Hydroxytetrahydrobiopterin <-> H2O + Dihydrobiopterin  (cytosol)
   Genes: ENSB:Ohg0l5ZhClINdr2

150. FACOAL170(ISO), EC 6.2.1.3
   ATP + CoA + fa11 -> PPi + AMP + fa11coa  (cytosol)
   Genes: ENSB:DoVbAtfYczVzsAt or ENSB:a4knEqBnENMN_Ii

151. anteisoheptadecanoyl-phosphatidylserine decarboxylase, EC 4.1.1.65
   2 H+ + Dianteisoheptadecanoylphosphatidylserine -> CO2 + Dianteisoheptadecanoylphosphatidylethanolamine  (cytosol)
   Genes: ENSB:KLdKjvUsGhCu7-k

152. 4-methyl-3-hydroxy-hexanoyl-ACP hydro-lyase, EC 4.2.1.0
   4-methyl-3-hydroxy-hexanoyl-ACP <-> H2O + 4-methyl-trans-hex-2-enoyl-ACP  (cytosol)
   Genes: ENSB:7cJrlU7N4MgNEac

153. 4-methyl-trans-hex-2-enoyl-ACP:NAD+ oxidoreductase (A-specific), EC 1.3.1.0
   NADH + H+ + 4-methyl-trans-hex-2-enoyl-ACP -> NAD + 4-methyl-hexanoyl-ACP  (cytosol)
   Genes: ENSB:LcuRUp4EbQm7KLS

154. stearoyl-lipoteichoic acid synthesis (n=24), linked, N-acetylglucosamine substituted, EC 2.7.8.-
   24 UDP-N-acetylglucosamine + Stearoyllipoteichoic acid (n=24), linked, unsubstituted <-> 24 UDP + Stearoyllipoteichoic acid (n=24), linked, N-acetyl-D-glucosamine  (cytosol)
   Genes: ENSB:BPLU8BLN2XAK5IU

155. FACOAL150(ISO), EC 6.2.1.3
   ATP + CoA + fa3 -> PPi + AMP + fa3coa  (cytosol)
   Genes: ENSB:DoVbAtfYczVzsAt or ENSB:a4knEqBnENMN_Ii

156. isopentadecanoyl-phosphatidate cytidylyltransferase, EC 2.7.7.41
   CTP + 1,2-diisopentadecanoyl-sn-glycerol 3-phosphate -> PPi + H+ + CDP-1,2-diisopentadecanoylglycerol  (cytosol)
   Genes: ENSB:X8dcFPLzg6DkO0I

157. 3-Hydroxy-2-methylpropanoate:NAD+ oxidoreductase, EC 1.1.1.31
   NAD + 3-Hydroxyisobutyrate <-> NADH + H+ + 3-Oxo-2-methylpropanoate  (cytosol)
   Genes: ENSB:eGJQsCp3UG9VjdT

158. Phosphatidylserine decarboxylase (n-C14:1), EC 4.1.1.65
   2 H+ + phosphatidylserine ditetradec-7-enoyl -> CO2 + phosphatidylethanolamine ditetradec-7-enoyl  (cytosol)
   Genes: ENSB:KLdKjvUsGhCu7-k

159. Dihydrolipoamide:NAD+ oxidoreductase, EC 1.8.1.4
   NAD + Dihydrolipoamide <-> NADH + H+ + Lipoamide  (cytosol)
   Genes: ENSB:sCLdNoYX1vDIld9

160. isohexadecanoyl-lipoteichoic acid synthesis (n=24), linked, N-acetylglucosamine substituted, EC 2.7.8.-
   24 UDP-N-acetylglucosamine + Isohexadecanoyllipoteichoic acid (n=24), linked, unsubstituted <-> 24 UDP + Isohexadecanoyllipoteichoic acid (n=24), linked, N-acetyl-D-glucosamine  (cytosol)
   Genes: ENSB:BPLU8BLN2XAK5IU

161. murein D,D-endopeptidase (murein4px4px4p) (periplasm)
   H2O + three disacharide linked murein units (tetrapeptide crosslinked tetrapeptide (A2pm->D-ala) & tetrapeptide corsslinked tetrapeptide (A2pm->D-ala)) (middle of chain) <-> three disacharide linked murein units (tetrapeptide crosslinked tetrapeptide (A2pm->D-ala), one uncrosslinked tetrapaptide) (middle of chain)  (cytosol)
   Genes: ENSB:G_rbs84zCIO45hs or ENSB:mnqVq3keOeNS7V7

162. 8-methyl-trans-non-2-enoyl-ACP:NAD+ oxidoreductase (A-specific), EC 1.3.1.0
   NADH + H+ + 8-methyl-trans-non-2-enoyl-ACP -> NAD + 8-methyl-nonanoyl-ACP  (cytosol)
   Genes: ENSB:LcuRUp4EbQm7KLS

163. Phosphatidylserine decarboxylase (n-C18:1), EC 4.1.1.65
   2 H+ + phosphatidylserine dioctadec-11-enoyl -> CO2 + phosphatidylethanolamine dioctadec-11-enoyl  (cytosol)
   Genes: ENSB:KLdKjvUsGhCu7-k

164. Nitrogen:(NAD) oxidoreductase (N2O-forming), EC 1.7.99.6
   H2O + NAD + N2 -> NADH + H+ + Nitrous oxide  (cytosol)
   Genes: ENSB:3n24UUWC0brpCPQ

165. isoheptadecanoyl-phosphatidylserine decarboxylase, EC 4.1.1.65
   2 H+ + Diisoheptadecanoylphosphatidylserine -> CO2 + Diisoheptadecanoylphosphatidylethanolamine  (cytosol)
   Genes: ENSB:KLdKjvUsGhCu7-k

166. Maltodextrin phosphorylase (maltohexaose)
   Phosphate + Maltohexaose <-> Glucose-1-phosphate + Maltopentaose  (cytosol)
   Genes: ENSB:8jlDVDO9FjzPPgj

167. Maltodextrin phosphorylase (maltopentaose)
   Phosphate + Maltopentaose <-> Glucose-1-phosphate + Maltotetraose  (cytosol)
   Genes: ENSB:8jlDVDO9FjzPPgj

168. 1,4-alpha-glucan-branching enzyme
   Phosphate + Glycogen <-> Glucose-1-phosphate + glycogen(n-1)  (cytosol)
   Genes: ENSB:8jlDVDO9FjzPPgj

169. glycogen synthase (ADPGlc), EC 2.4.1.21
   ADPglucose + glycogen(n-1) <-> ADP + Glycogen  (cytosol)
   Genes: ENSB:CFHSQGmwbo-vAlP

170. 3-hydroxyacyl-[acyl-carrier-protein] dehydratase (n-C14:1), EC 4.2.1.61
   (R)-3-hydroxy-cis-myristol-7-eoyl-[acyl-carrier protein] <-> H2O + trans-3-cis-7-myristoleoyl-[acyl-carrier protein]  (cytosol)
   Genes: ENSB:7cJrlU7N4MgNEac

171. Nomega,Nomega'-dimethyl-L-arginine dimethylamidohydrolase, EC 3.5.3.18
   H2O + NG,NG-Dimethyl-L-arginine -> Citrulline + (CH3)2NH  (cytosol)
   Genes: ENSB:9mYmHBSmZCBbM3x

172. myristoyl-lipoteichoic acid synthesis (n=24), linked, N-acetylglucosamine substituted, EC 2.7.8.-
   24 UDP-N-acetylglucosamine + Myristoyllipoteichoic acid (n=24), linked, unsubstituted <-> 24 UDP + Myristoyllipoteichoic acid (n=24), linked, N-acetyl-D-glucosamine  (cytosol)
   Genes: ENSB:BPLU8BLN2XAK5IU

173. protein-dithiol:NADP+ oxidoreductase, EC 1.8.1.8
   NADP + Protein dithiol <-> NADPH + H+ + Protein disulfide  (cytosol)
   Genes: ENSB:_XaxqsDiO5C6cTF or ENSB:xa3YXeg3zrGqimJ

174. isoheptadecanoyl-phosphatidate cytidylyltransferase, EC 2.7.7.41
   CTP + 1,2-diisoheptadecanoyl-sn-glycerol 3-phosphate -> PPi + H+ + CDP-1,2-diisoheptadecanoylglycerol  (cytosol)
   Genes: ENSB:X8dcFPLzg6DkO0I

175. isotetradecanoyl-lipoteichoic acid synthesis (n=24), linked, N-acetylglucosamine substituted, EC 2.7.8.-
   24 UDP-N-acetylglucosamine + Isotetradecanoyllipoteichoic acid (n=24), linked, unsubstituted <-> 24 UDP + Isotetradecanoyllipoteichoic acid (n=24), linked, N-acetyl-D-glucosamine  (cytosol)
   Genes: ENSB:BPLU8BLN2XAK5IU

176. polyphosphate kinase, EC 2.7.4.1
   ATP + PPi + H+ <-> ADP + Triphosphate  (cytosol)
   Genes: ENSB:Fso87jKJY9eUemK

177. adenylate kinase (Inorganic triphosphate)
   AMP + Triphosphate <-> ADP + PPi  (cytosol)
   Genes: ENSB:Tj3HoLuSRgtLMFO

178. rxn42230_c0, EC 2.5.1.17
   2 ATP + Reduced-Flavoproteins + 2 Cbi(II) <-> 3 H+ + 2 Triphosphate + 2 Adenosyl cobinamide + Oxidized-Flavoproteins  (cytosol)
   Genes: ENSB:Txko8DBR3tsA_dr

179. fatty-acid--CoA ligase (octadecenoate)
   ATP + CoA + octadecenoate -> PPi + AMP + Octadecenoyl-CoA  (cytosol)
   Genes: ENSB:DoVbAtfYczVzsAt or ENSB:a4knEqBnENMN_Ii

180. Nucleoside triphosphate pyrophosphorylase (dttp), EC 3.6.1.-
   H2O + TTP -> PPi + 2 H+ + dTMP  (cytosol)
   Genes: ENSB:ZUz2K_EYuUJBDeB

181. (S)-2-Aceto-2-hydroxybutanoate pyruvate-lyase (carboxylating), EC 2.2.1.6
   2-Oxobutyrate + 2-Hydroxyethyl-ThPP <-> TPP + 2-Aceto-2-hydroxybutanoate  (cytosol)
   Genes: ENSB:GRw-gl5GURgvFqe and ENSB:8b0OsbXgFjA-RD0

182. 4-(phosphonooxy)threonine:NAD oxidoreductase, EC 1.1.1.262
   NAD + 4-(Phosphonooxy)-threonine -> NADH + CO2 + 3-Amino-2-oxopropyl phosphate  (cytosol)
   Genes: ENSB:9DS7Kv2LNOsAXxv

183. rxn04132
   H2O + 5-Hydroxyisourate -> CO2 + H+ + (R)-Allantoin  (cytosol)

184. rxn04133
   H2O + 5-Hydroxyisourate -> CO2 + H+ + Allantoin  (cytosol)

185. RXN-13329
   NH3 + Glyoxalate -> H2O + Iminoglycine  (cytosol)

186. enterobactin Fe(III) binding (spontaneous)
   Enterobactin + fe3 -> Fe-enterochlin  (extracellular)

187. biotin-carboxyl-carrier-protein:carbon-dioxide ligase (ADP-forming), EC 6.3.4.14
   ATP + H2CO3 + Holo-[carboxylase] -> ADP + Phosphate + H+ + Carboxybiotin-carboxyl-carrier protein  (cytosol)
   Genes: ENSB:i5_35bb5hz0ei-v and (ENSB:QYSXVJmq3dUxQJl or ENSB:fiQ_vfygKa6Wlz7)

188. Acetyl-CoA:carbon-dioxide ligase (ADP-forming), EC 6.4.1.2
   Acetyl-CoA + Carboxybiotin-carboxyl-carrier protein -> Malonyl-CoA + Holo-[carboxylase]  (cytosol)
   Genes: ENSB:FwRA7KHy61G-pQH and ENSB:h0J9CD7w_ACfL83